Nucleotide salvage pathway in Enterococcus faecalis OG1RF ATCC 47077
Subsystem of AGORA2 Enterococcus faecalis OG1RF ATCC 47077, a genome-scale metabolic model of Enterococcus faecalis OG1RF ATCC 47077, version 2.01. It holds 4 reactions and 4 genes.

1. Adenine Phosphoribosyltransferase, EC 2.4.2.7, 2.4.2.8
   Adenine + 5-Phospho-alpha-D-ribose 1-diphosphate -> AMP + Diphosphate  (cytosol)
   Genes: 474186.10.peg.1375

2. Guanine Phosphoribosyltransferase, EC 2.4.2.22, 2.4.2.7, 2.4.2.8
   Guanine + 5-Phospho-alpha-D-ribose 1-diphosphate -> GMP + Diphosphate  (cytosol)
   Genes: 474186.10.peg.204

3. Hypoxanthine Phosphoribosyltransferase (Hypoxanthine), EC 2.4.2.8
   Hypoxanthine + 5-Phospho-alpha-D-ribose 1-diphosphate -> IMP + Diphosphate  (cytosol)
   Genes: 474186.10.peg.204

4. uracil phosphoribosyltransferase, EC 2.4.2.9
   5-Phospho-alpha-D-ribose 1-diphosphate + uracil -> Diphosphate + UMP  (cytosol)
   Genes: (474186.10.peg.1902 or 474186.10.peg.1407) and 474186.10.peg.1407

Genes: 474186.10.peg.1375, 474186.10.peg.204, 474186.10.peg.1902, 474186.10.peg.1407